Metabolic pathways - Syngnathoides biaculeatus (alligator pipefish) (part 6 of 12)
KEGG pathway sbia01100
Organism: Syngnathoides biaculeatus (alligator pipefish) (Eukaryotes > Animals > Fishes > other Teleostei)
Genes are placed on KEGG's reference pathway by orthology. The organism may not use every step.

C19-Steroid hormone biosynthesis (androgen backdoor pathway), pregnenolone => androsterone => dihydrotestosterone (module M00977, partly present)
(1) Pregnenolone <=> 17alpha-Hydroxypregnenolone. Reaction R03783 (133494674, cyp17a1), as in step 1 of module M00110.
(2) 17alpha-Hydroxypregnenolone <=> 17alpha-Hydroxyprogesterone. 17alpha-Hydroxypregnenolone + NAD+ <=> 17alpha-Hydroxyprogesterone + NADH + H+ (R03327, EC 1.1.1.145, 5.3.3.1). Catalysed by 3beta-hydroxy-Delta5-steroid dehydrogenase / steroid Delta-isomerase: hsd3b1.
(3) 17alpha-Hydroxyprogesterone <=> 5alpha-Pregnan-17alpha-ol-3,20-dione. 5alpha-Pregnan-17alpha-ol-3,20-dione + NADP+ <=> 17alpha-Hydroxyprogesterone + NADPH + H+ (R13215, EC 1.3.1.22). Catalysed by 3-oxo-5-alpha-steroid 4-dehydrogenase 1: srd5a1.
(4) 5alpha-Pregnan-17alpha-ol-3,20-dione <=> 5alpha-Pregnane-3alpha,17alpha-diol-20-one. Reaction R13216 or R13217. No gene is listed for this step.
(5) 5alpha-Pregnane-3alpha,17alpha-diol-20-one <=> Androsterone. 5alpha-Pregnane-3alpha,17alpha-diol-20-one + [Reduced NADPH---hemoprotein reductase] + Oxygen <=> Androsterone + Acetate + [Oxidized NADPH---hemoprotein reductase] + H2O (R13218, EC 1.14.14.32). Catalysed by steroid 17alpha-monooxygenase / 17alpha-hydroxyprogesterone deacetylase: 133494674, cyp17a1.
(6) Androsterone <=> Androstan-3alpha,17beta-diol. Androsterone + NADPH + H+ <=> Androstan-3alpha,17beta-diol + NADP+ (R13219, EC 1.1.1.64). Catalysed by testosterone 17beta-dehydrogenase (NADP+): hsd17b3.
(7) Androstan-3alpha,17beta-diol <=> Dihydrotestosterone. Androstan-3alpha,17beta-diol + NAD+ <=> Dihydrotestosterone + NADH + H+ (R04330, EC 1.1.1.-). Catalysed by 11-cis-retinol dehydrogenase / 3alpha-hydroxysteroid dehydrogenase: rdh5 (133507465).

O-glycan biosynthesis, mucin type core (module M00056, partly present)
(1) [Protein]-L-serine + UDP-N-acetyl-D-galactosamine <=> Tn antigen. UDP-N-acetyl-D-galactosamine + [Protein]-L-serine <=> UDP + Tn antigen (R05907, EC 2.4.1.41). Catalysed by polypeptide N-acetylgalactosaminyltransferase: 133491736, 133491916, galnt11 (133492399), galnt6 (133493913), galnt14 (133496821), 133497612, galnt18b (133497898), galnt2 (133498009), galnt9 (133498785), galnt1 (133500595), galnt4 (133501861), galnt12 (133501868), 133502160, 133505105, 133505107, galnt7 (133506631), 133508806, 133512186, galnt13 (133512473), galnt3 (133512723), galnt16 (133513547).
(2) Tn antigen <=> Thomsen-Friedenreich antigen. UDP-D-galactose + Tn antigen <=> UDP + Thomsen-Friedenreich antigen (R05908, EC 2.4.1.122). Catalysed by glycoprotein-N-acetylgalactosamine 3-beta-galactosyltransferase: c1galt1lb (133507601), c1galt1a (133511651); C1GALT1-specific chaperone 1: c1galt1c1 (133508760).
(3) Thomsen-Friedenreich antigen <=> (Gal)1 (GalNAc)1 (GlcNAc)1 (Ser/Thr)1. UDP-N-acetyl-D-glucosamine + Thomsen-Friedenreich antigen <=> UDP + G00025 (R05912, EC 2.4.1.102). Catalysed by beta-1,3-galactosyl-O-glycosyl-glycoprotein beta-1,6-N-acetylglucosaminyltransferase: 133499222; N-acetylglucosaminyltransferase 3, mucin type: gcnt3 (133501984); beta-1,6-N-acetylglucosaminyltransferase 4: gcnt4a (133498787).
(4) From the product of step 1: Tn antigen <=> (GalNAc)1 (GlcNAc)1 (Ser/Thr)1. Reaction R05909. No gene is listed for this step.
(5) (GalNAc)1 (GlcNAc)1 (Ser/Thr)1 <=> (GalNAc)1 (GlcNAc)2 (Ser/Thr)1. UDP-N-acetyl-D-glucosamine + G00028 <=> UDP + G00029 (R05915, EC 2.4.1.148). Catalysed by N-acetylglucosaminyltransferase 3, mucin type: gcnt3.
(6) From the product of step 1: Tn antigen <=> (GalNAc)1 (GlcNAc)1 (Ser/Thr)1. UDP-N-acetyl-D-glucosamine + Tn antigen <=> UDP + G00031 (R05910, EC 2.4.1.102). Catalysed by beta-1,3-galactosyl-O-glycosyl-glycoprotein beta-1,6-N-acetylglucosaminyltransferase: 133499222.

NAD biosynthesis, aspartate => quinolinate => NAD (module M00115, partly present)
(1) L-Aspartate <=> Iminoaspartate. L-Aspartate + NAD+ <=> Iminoaspartate + NADH + H+ (R07410, EC 1.4.1.21). Catalysed by aspartate dehydrogenase: aspdh (133514314). Alternatively: L-Aspartate + NADP+ <=> Iminoaspartate + NADPH + H+ (R07407, EC 1.4.1.21). Catalysed by aspartate dehydrogenase: aspdh.
(2) Iminoaspartate <=> Quinolinate. Reaction R04292. No gene is listed for this step.
(3) Quinolinate <=> Nicotinate D-ribonucleotide. Reaction R03348 (133506233), as in step 7 of module M00912.
(4) Nicotinate D-ribonucleotide <=> Deamino-NAD+. Reaction R03005 (nmnat1, nmnat2, nmnat3), as in step 8 of module M00912.
(5) Deamino-NAD+ <=> NAD+. Reaction R00257 (nadsyn1), as in step 9 of module M00912.

Lipoic acid biosynthesis, plants and bacteria, octanoyl-ACP => dihydrolipoyl-E2/H (module M00881, partly present)
(1) Octanoyl-[acp] <=> [Lipoyl-carrier protein E2]-N6-octanoyl-L-lysine. Octanoyl-[acp] + Lipoyl-carrier protein E2 <=> [Lipoyl-carrier protein E2]-N6-octanoyl-L-lysine + Acyl-carrier protein (R12427, EC 2.3.1.181). Catalysed by lipoyltransferase 1: lipt1.
(2) [Lipoyl-carrier protein E2]-N6-octanoyl-L-lysine <=> Enzyme N6-(dihydrolipoyl)lysine. [Lipoyl-carrier protein E2]-N6-octanoyl-L-lysine + [Fe-S] cluster scaffold protein carrying a [4Fe-4S]2+ cluster + 2 S-Adenosyl-L-methionine + 2 Reduced [2Fe-2S] ferredoxin + 8 H+ <=> Enzyme N6-(dihydrolipoyl)lysine + [Fe-S] cluster scaffold protein + 2 Hydrogen sulfide + 4 Fe2+ + 2 L-Methionine + 2 5'-Deoxyadenosine + 2 Oxidized [2Fe-2S] ferredoxin (R12423, EC 2.8.1.8). Catalysed by lipoyl synthase: lias.
(3) From the substrate of step 1: Octanoyl-[acp] <=> [Glycine cleavage system H]-N6-octanoyl-L-lysine. Reaction R12428 (lipt2), as in step 1 of module M00883.
(4) [Glycine cleavage system H]-N6-octanoyl-L-lysine <=> Dihydrolipoylprotein. Reaction R12424 (lias), as in step 2 of module M00883.

Betaine degradation, bacteria, betaine => pyruvate (module M00975, partly present)
(1) Betaine <=> N,N-Dimethylglycine. Reaction R13016. No gene is listed for this step.
(2) N,N-Dimethylglycine <=> Sarcosine. Reaction R01565 (dmgdh), as in step 2 of module M00974.
(3) Sarcosine <=> Glycine. Sarcosine + H2O + Oxygen <=> Glycine + Formaldehyde + Hydrogen peroxide (R00610, EC 1.5.3.1). Catalysed by sarcosine oxidase / L-pipecolate oxidase: pipox (133505099).
(4) Glycine <=> L-Serine. Reaction R00945 (shmt2, 133514953, 133515123), as in step 1 of module M00141.
(5) L-Serine <=> Pyruvate. L-Serine <=> Pyruvate + Ammonia (R00220, EC 4.3.1.19). Catalysed by threonine dehydratase: 133509484.

Glycine cleavage system (module M00621, partly present)
(1) Glycine + Lipoylprotein <=> [Protein]-S8-aminomethyldihydrolipoyllysine + CO2 (R03425, EC 1.4.4.2). Catalysed by glycine cleavage system P protein (glycine dehydrogenase): gldc.
(2) [Protein]-S8-aminomethyldihydrolipoyllysine + Tetrahydrofolate <=> Dihydrolipoylprotein + 5,10-Methylenetetrahydrofolate + Ammonia. Reaction R04125. No gene is listed for this step.
(3) Dihydrolipoylprotein <=> Lipoylprotein. Dihydrolipoylprotein + NAD+ <=> Lipoylprotein + NADH + H+ (R03815, EC 1.8.1.4). Catalysed by dihydrolipoyl dehydrogenase: dldh.
(4) From the substrate of step 2: Glycine + Tetrahydrofolate <=> Ammonia + 5,10-Methylenetetrahydrofolate. Reaction R01221 (gldc, dldh, gcshb, 133501752), as in step 10 of module M00532.

C21-Steroid hormone biosynthesis, progesterone => corticosterone/aldosterone (module M00108, partly present)
(1) Progesterone <=> 11-Deoxycorticosterone. Progesterone + [Reduced NADPH---hemoprotein reductase] + Oxygen <=> 11-Deoxycorticosterone + [Oxidized NADPH---hemoprotein reductase] + H2O (R02213, EC 1.14.14.16). Catalysed by steroid 21-monooxygenase: cyp21a2.
(2) 11-Deoxycorticosterone <=> Corticosterone. 11-Deoxycorticosterone + 2 Reduced ferredoxin + Oxygen + 2 H+ <=> Corticosterone + 2 Oxidized ferredoxin + H2O (R03851, EC 1.14.15.4). Catalysed by steroid 11beta-monooxygenase: 133500663.
(3) Corticosterone <=> 18-Hydroxycorticosterone. Reaction R03262. No gene is listed for this step.
(4) 18-Hydroxycorticosterone <=> Aldosterone. Reaction R03263. No gene is listed for this step.

Conjugated bile acid biosynthesis, cholate => taurocholate/glycocholate (module M00106, partly present)
(1) Cholic acid <=> Choloyl-CoA. Reaction R02794. No gene is listed for this step.
(2) Choloyl-CoA <=> Taurocholate. Choloyl-CoA + Taurine <=> CoA + Taurocholate (R03720, EC 2.3.1.65). Catalysed by bile acid-CoA:amino acid N-acyltransferase: 133507447.
(3) From the product of step 1: Choloyl-CoA <=> Glycocholate. Choloyl-CoA + Glycine <=> CoA + Glycocholate (R03718, EC 2.3.1.65). Catalysed by bile acid-CoA:amino acid N-acyltransferase: 133507447.

Phosphatidylethanolamine (PE) biosynthesis, PA => PS => PE (module M00093, partly present)
(1) Phosphatidate <=> CDP-diacylglycerol. CTP + Phosphatidate <=> Diphosphate + CDP-diacylglycerol (R01799, EC 2.7.7.41). Catalysed by phosphatidate cytidylyltransferase: cds1 (133499022), cds2 (133499416).
(2) CDP-diacylglycerol <=> Phosphatidylserine. Reaction R01800. No gene is listed for this step.
(3) Phosphatidylserine <=> Phosphatidylethanolamine. Phosphatidylserine <=> Phosphatidylethanolamine + CO2 (R02055, EC 4.1.1.65). Catalysed by phosphatidylserine decarboxylase: pisd (133490516).

UDP-GlcA biosynthesis, myo-inositol => GlcA => UDP-GlcA (module M00994, partly present)
(1) myo-Inositol <=> D-Glucuronate. myo-Inositol + Oxygen <=> D-Glucuronate + H2O (R01184, EC 1.13.99.1). Catalysed by inositol oxygenase: miox (133502335).
(2) D-Glucuronate <=> D-Glucuronate 1-phosphate. ATP + D-Glucuronate <=> ADP + D-Glucuronate 1-phosphate (R01476, EC 2.7.1.43). Catalysed by glucuronokinase: gkup (133504337).
(3) D-Glucuronate 1-phosphate <=> UDP-glucuronate. Reaction R01381. No gene is listed for this step.

Further reactions
- Obtusifoliol <=> 4alpha-Methyl-5alpha-ergosta-8,14,24(28)-trien-3beta-ol. Obtusifoliol + 3 [Reduced NADPH---hemoprotein reductase] + 3 Oxygen <=> 4alpha-Methyl-5alpha-ergosta-8,14,24(28)-trien-3beta-ol + Formate + 3 [Oxidized NADPH---hemoprotein reductase] + 4 H2O (R05731, EC 1.14.14.154). Catalysed by sterol 14alpha-demethylase: cyp51a1.
- 4alpha-Methyl-5alpha-ergosta-8,14,24(28)-trien-3beta-ol <=> 4alpha-Methylfecosterol. 4alpha-Methyl-5alpha-ergosta-8,14,24(28)-trien-3beta-ol + NADPH + H+ <=> 4alpha-Methylfecosterol + NADP+ (R07483, EC 1.3.1.70). Catalysed by Delta14-sterol reductase: tm7sf2.
- 4alpha-Methylfecosterol <=> 24-Methylenelophenol (R07484, EC 5.3.3.5). Catalysed by cholestenol Delta-isomerase: ebp.
- Delta7-Avenasterol <=> 5-Dehydroavenasterol. Delta7-Avenasterol + 2 Ferrocytochrome b5 + Oxygen + 2 H+ <=> 5-Dehydroavenasterol + 2 Ferricytochrome b5 + 2 H2O (R07486, EC 1.14.19.20). Catalysed by Delta7-sterol 5-desaturase: sc5d, 133502532.
- 5-Dehydroavenasterol <=> Isofucosterol (R07487, EC 1.3.1.21). Catalysed by 7-dehydrocholesterol reductase: dhcr7.
- Isofucosterol <=> beta-Sitosterol. Isofucosterol + NADPH + H+ <=> beta-Sitosterol + NADP+ (R07488, EC 1.3.1.-). Catalysed by Delta24-sterol reductase: dhcr24.
- Episterol <=> 5-Dehydroepisterol. Episterol + 2 Ferrocytochrome b5 + Oxygen + 2 H+ <=> 5-Dehydroepisterol + 2 Ferricytochrome b5 + 2 H2O (R07491, EC 1.14.19.20). Catalysed by Delta7-sterol 5-desaturase: sc5d, 133502532.
- 5-Dehydroepisterol <=> 24-Methylenecholesterol (R07492, EC 1.3.1.21). Catalysed by 7-dehydrocholesterol reductase: dhcr7.
- 24-Methylenecholesterol <=> Campesterol. 24-Methylenecholesterol + NADPH + H+ <=> Campesterol + NADP+ (R07493, EC 1.3.1.-). Catalysed by Delta24-sterol reductase: dhcr24.
- (3S)-Citramalyl-CoA <=> Acetyl-CoA + Pyruvate (R00237, EC 4.1.3.25). Catalysed by (S)-citramalyl-CoA lyase: clybl (133512221).
- OPC8-CoA <=> trans-2-Enoyl-OPC8-CoA. OPC8-CoA + FAD <=> trans-2-Enoyl-OPC8-CoA + FADH2 (R07888, EC 1.3.3.6). Catalysed by acyl-CoA oxidase: acox3, acox1.
- 3-Oxo-OPC8-CoA <=> OPC6-CoA. OPC6-CoA + Acetyl-CoA <=> CoA + 3-Oxo-OPC8-CoA (R07891, EC 2.3.1.16). Catalysed by acetyl-CoA acyltransferase 1: acaa1.
- OPC6-CoA <=> trans-2-Enoyl-OPC6-CoA. OPC6-CoA + FAD <=> trans-2-Enoyl-OPC6-CoA + FADH2 (R07892, EC 1.3.3.6). Catalysed by acyl-CoA oxidase: acox3, acox1.
- 3-Oxo-OPC6-CoA <=> OPC4-CoA. OPC4-CoA + Acetyl-CoA <=> CoA + 3-Oxo-OPC6-CoA (R07895, EC 2.3.1.16). Catalysed by acetyl-CoA acyltransferase 1: acaa1.
- OPC4-CoA <=> trans-2-Enoyl-OPC4-CoA. OPC4-CoA + FAD <=> trans-2-Enoyl-OPC4-CoA + FADH2 (R07896, EC 1.3.3.6). Catalysed by acyl-CoA oxidase: acox3, acox1.
- 3-Oxo-OPC4-CoA <=> (+)-7-Isojasmonic acid CoA. (+)-7-Isojasmonic acid CoA + Acetyl-CoA <=> CoA + 3-Oxo-OPC4-CoA (R07899, EC 2.3.1.16). Catalysed by acetyl-CoA acyltransferase 1: acaa1.
- Pyruvate <=> Oxaloacetate. ATP + Pyruvate + HCO3- <=> ADP + Orthophosphate + Oxaloacetate (R00344, EC 6.4.1.1). Catalysed by pyruvate carboxylase: 133494610.
- Citrate <=> Acetyl-CoA. ATP + Citrate + CoA <=> ADP + Orthophosphate + Acetyl-CoA + Oxaloacetate (R00352, EC 2.3.3.8). Catalysed by ATP citrate (pro-S)-lyase: aclyb (133495782), aclya (133514766).
- (2S)-Ethylmalonyl-CoA <=> (2R)-Ethylmalonyl-CoA (R09979, EC 5.1.99.1). Catalysed by methylmalonyl-CoA/ethylmalonyl-CoA epimerase: mcee.
- 2-Oxoglutarate <=> L-Glutamate. L-Glutamate + NADP+ + H2O <=> 2-Oxoglutarate + Ammonia + NADPH + H+ (R00248, EC 1.4.1.3). Catalysed by glutamate dehydrogenase (NAD(P)+): glud1b (133495685), 133509957.
- D-Erythrose 4-phosphate + Glycerone phosphate <=> Sedoheptulose 1,7-bisphosphate. Sedoheptulose 1,7-bisphosphate <=> Glycerone phosphate + D-Erythrose 4-phosphate (R01829, EC 4.1.2.13). Catalysed by fructose-bisphosphate aldolase, class I: aldocb, aldoab, aldoca, aldob, 133515045.
- 3-Methyl-2-oxobutanoic acid <=> L-Valine. L-Valine + 2-Oxoglutarate <=> 3-Methyl-2-oxobutanoic acid + L-Glutamate (R01214, EC 2.6.1.42). Catalysed by branched-chain amino acid aminotransferase: bcat2.
- (S)-3-Methyl-2-oxopentanoic acid <=> L-Isoleucine. L-Isoleucine + 2-Oxoglutarate <=> (S)-3-Methyl-2-oxopentanoic acid + L-Glutamate (R02199, EC 2.6.1.42). Catalysed by branched-chain amino acid aminotransferase: bcat2.
- D-Glycerate <=> 2-Phospho-D-glycerate. D-Glycerate + ATP <=> 2-Phospho-D-glycerate + ADP (R08572, EC 2.7.1.165). Catalysed by glycerate 2-kinase: glyctk (133507864).
- L-Glutamate <=> L-Glutamyl-tRNA(Glu). tRNA(Glu) + L-Glutamate + ATP <=> L-Glutamyl-tRNA(Glu) + Diphosphate + AMP (R05578, EC 6.1.1.17). Catalysed by glutamyl-tRNA synthetase: ears2 (133505951); bifunctional glutamyl/prolyl-tRNA synthetase: eprs1 (133498229).
- Malonyl-[acp] methyl ester <=> 3-Ketoglutaryl-[acp] methyl ester. Malonyl-[acp] methyl ester + Malonyl-[acyl-carrier protein] <=> 3-Ketoglutaryl-[acp] methyl ester + CO2 + Acyl-carrier protein (R10115, EC 2.3.1.179). Catalysed by 3-oxoacyl-[acyl-carrier-protein] synthase II: oxsm.
- Glutaryl-[acp] methyl ester <=> 3-Ketopimeloyl-[acp] methyl ester. Glutaryl-[acp] methyl ester + Malonyl-[acyl-carrier protein] <=> 3-Ketopimeloyl-[acp] methyl ester + CO2 + Acyl-carrier protein (R10119, EC 2.3.1.179). Catalysed by 3-oxoacyl-[acyl-carrier-protein] synthase II: oxsm.
- Dodecanoyl-[acyl-carrier protein] <=> Dodecanoic acid. Dodecanoyl-[acyl-carrier protein] + H2O <=> Acyl-carrier protein + Dodecanoic acid (R04014, EC 3.1.2.21). Catalysed by medium-chain acyl-[acyl-carrier-protein] hydrolase: olah (133492458).
- Uridine <=> alpha-D-Ribose 1-phosphate. Uridine + Orthophosphate <=> Uracil + alpha-D-Ribose 1-phosphate (R01876, EC 2.4.2.3). Catalysed by uridine phosphorylase: upp1 (133501307), 133511803.
- Riboflavin <=> FMN. ATP + Riboflavin <=> ADP + FMN (R00549, EC 2.7.1.26). Catalysed by riboflavin kinase: rfk (133499029).
- FMN <=> FAD. ATP + FMN <=> Diphosphate + FAD (R00161, EC 2.7.7.2). Catalysed by FAD synthetase: flad1 (133500408).
- 5-Methoxy-2-methyl-3-(all-trans-polyprenyl)benzene-1,4-diol <=> 3-Demethylubiquinol. 5-Methoxy-2-methyl-3-(all-trans-polyprenyl)benzene-1,4-diol + Reduced acceptor + Oxygen <=> 3-Demethylubiquinol + Acceptor + H2O (R12067, EC 1.14.99.60). Catalysed by 3-demethoxyubiquinol 3-hydroxylase: coq7.
- L-Cystathionine <=> L-Homocysteine. L-Cystathionine + H2O <=> L-Homocysteine + Ammonia + Pyruvate (R01286, EC 4.4.1.13). Catalysed by kynurenine---oxoglutarate transaminase / cysteine-S-conjugate beta-lyase / glutamine---phenylpyruvate transaminase: kyat1 (133490539), 133503741.
- L-Homocysteine <=> L-Methionine. 5-Methyltetrahydrofolate + L-Homocysteine <=> Tetrahydrofolate + L-Methionine (R00946, EC 2.1.1.13). Catalysed by 5-methyltetrahydrofolate--homocysteine methyltransferase: mtr (133495181).
- Cob(II)yrinate a,c diamide <=> Adenosyl cobyrinate a,c diamide. 2 ATP + 2 Cob(II)yrinate a,c diamide + [Reduced NADPH---hemoprotein reductase] <=> 2 Triphosphate + 2 Adenosyl cobyrinate a,c diamide + [Oxidized NADPH---hemoprotein reductase] (R12184, EC 2.5.1.17). Catalysed by cob(I)alamin adenosyltransferase: mmab (133499084).
- 5-Carboxy-2-pentenoyl-CoA <=> (3S)-3-Hydroxyadipyl-CoA. 5-Carboxy-2-pentenoyl-CoA + H2O <=> (3S)-3-Hydroxyadipyl-CoA (R06942, EC 4.2.1.17). Catalysed by enoyl-CoA hydratase: echs1; enoyl-CoA hydratase / 3-hydroxyacyl-CoA dehydrogenase / 3,2-trans-enoyl-CoA isomerase: ehhadh; enoyl-CoA hydratase / long-chain 3-hydroxyacyl-CoA dehydrogenase: hadhaa, hadhab.
- (3S)-3-Hydroxyadipyl-CoA <=> 3-Oxoadipyl-CoA. (3S)-3-Hydroxyadipyl-CoA + NAD+ <=> 3-Oxoadipyl-CoA + NADH + H+ (R06941, EC 1.1.1.35). Catalysed by 3-hydroxyacyl-CoA dehydrogenase: hadh; enoyl-CoA hydratase / 3-hydroxyacyl-CoA dehydrogenase / 3,2-trans-enoyl-CoA isomerase: ehhadh.
- D-Fructose 6-phosphate <=> D-Mannose 6-phosphate. D-Mannose 6-phosphate <=> D-Fructose 6-phosphate (R00772, EC 5.3.1.8). Catalysed by mannose-6-phosphate isomerase: mpi (133501647).
- Oxaloacetate <=> L-Aspartate. L-Aspartate + 2-Oxoglutarate <=> Oxaloacetate + L-Glutamate (R00355, EC 2.6.1.1). Catalysed by aspartate aminotransferase, cytoplasmic: 133506485, got1; aspartate aminotransferase, mitochondrial: 133498274.
- Pyruvate <=> L-Alanine. L-Alanine + 2-Oxoglutarate <=> Pyruvate + L-Glutamate (R00258, EC 2.6.1.2). Catalysed by alanine transaminase: 133492488, 133510631, 133511084.
- 7,8-Dihydroneopterin 3'-triphosphate <=> 6-Carboxy-5,6,7,8-tetrahydropterin. 7,8-Dihydroneopterin 3'-triphosphate + H2O <=> 6-Carboxy-5,6,7,8-tetrahydropterin + Acetaldehyde + Triphosphate (R09959, EC 4.1.2.50). Catalysed by 6-pyruvoyltetrahydropterin/6-carboxytetrahydropterin synthase: pts.
- Acetate <=> Acetyl-CoA. ATP + Acetate + CoA <=> AMP + Diphosphate + Acetyl-CoA (R00235, EC 6.2.1.1). Catalysed by acetyl-CoA synthetase: acss1 (133496724), acss2 (133504540).
- 2-Oxo-3-hydroxy-4-phosphobutanoate <=> O-Phospho-4-hydroxy-L-threonine. O-Phospho-4-hydroxy-L-threonine + 2-Oxoglutarate <=> 2-Oxo-3-hydroxy-4-phosphobutanoate + L-Glutamate (R05085, EC 2.6.1.52). Catalysed by phosphoserine aminotransferase: psat1.
- Pyridoxine phosphate <=> Pyridoxal phosphate. Pyridoxine phosphate + Oxygen <=> Hydrogen peroxide + Pyridoxal phosphate (R00278, EC 1.4.3.5). Catalysed by pyridoxamine 5'-phosphate oxidase: pnpo (133495369).
- Thiamin monophosphate <=> Thiamine. Thiamin monophosphate + H2O <=> Thiamine + Orthophosphate (R02135, EC 3.1.3.1, 3.1.3.2). Catalysed by alkaline phosphatase: 133503428, 133503976, alp3, alpl; low molecular weight phosphotyrosine protein phosphatase: acp1 (133496228).
- Thiamine <=> Thiamin diphosphate. ATP + Thiamine <=> AMP + Thiamin diphosphate (R00619, EC 2.7.6.2). Catalysed by thiamine pyrophosphokinase: tpk1 (133492662).
- L-Tryptophan <=> Tryptamine. L-Tryptophan <=> Tryptamine + CO2 (R00685, EC 4.1.1.105, 4.1.1.28). Catalysed by aromatic-L-amino-acid/L-tryptophan decarboxylase: 133500306, 133500409.
- 2-trans,6-trans-Farnesal <=> Farnesoic acid. 2-trans,6-trans-Farnesal + NAD+ + H2O <=> Farnesoic acid + NADH + H+ (R08146, EC 1.2.1.3). Catalysed by aldehyde dehydrogenase (NAD+): aldh3a2b, 133501484, 133501485, 133504480, aldh16a1.
- Urate <=> 5-Hydroxyisourate. Urate + Oxygen + H2O <=> 5-Hydroxyisourate + Hydrogen peroxide (R02106, EC 1.7.3.3). Catalysed by urate oxidase: uox (133504137).
- 5-Hydroxyisourate <=> 5-Hydroxy-2-oxo-4-ureido-2,5-dihydro-1H-imidazole-5-carboxylate. 5-Hydroxyisourate + H2O <=> 5-Hydroxy-2-oxo-4-ureido-2,5-dihydro-1H-imidazole-5-carboxylate (R06601, EC 3.5.2.17). Catalysed by 5-hydroxyisourate hydrolase: uraha (133498078), 133511763.
- L-Threonine <=> 2-Oxobutanoate. L-Threonine <=> 2-Oxobutanoate + Ammonia (R00996, EC 4.3.1.19). Catalysed by threonine dehydratase: 133509484.
- L-Cystathionine <=> L-Cysteine. L-Cystathionine + H2O <=> L-Cysteine + Ammonia + 2-Oxobutanoate (R01001, EC 4.4.1.1). Catalysed by cystathionine gamma-lyase: 133504050.
- L-Tyrosine <=> Tyramine. L-Tyrosine <=> Tyramine + CO2 (R00736, EC 4.1.1.28). Catalysed by aromatic-L-amino-acid/L-tryptophan decarboxylase: 133500306, 133500409.
- Ammonia <=> L-Glutamine. ATP + L-Glutamate + Ammonia <=> ADP + Orthophosphate + L-Glutamine (R00253, EC 6.3.1.2). Catalysed by glutamine synthetase: 133491115, 133491125, glulb (133503363), 133510615.
- (2R)-3-Sulfolactate <=> 3-Sulfopyruvate. (2R)-3-Sulfolactate + NAD+ <=> 3-Sulfopyruvate + NADH + H+ (R07136, EC 1.1.1.37). Catalysed by malate dehydrogenase: 133506774, 133510281; malate dehydrogenase: mdh2.
- N-Acetylornithine <=> L-Ornithine. N-Acetylornithine + H2O <=> Acetate + L-Ornithine (R00669, EC 3.5.1.14). Catalysed by aminoacylase: 133508041.
- L-Aspartate <=> beta-Alanine. L-Aspartate <=> beta-Alanine + CO2 (R00489, EC 4.1.1.15). Catalysed by glutamate decarboxylase: gad2, 133511117.
- Acetoacetate <=> (R)-3-Hydroxybutanoate. (R)-3-Hydroxybutanoate + NAD+ <=> Acetoacetate + NADH + H+ (R01361, EC 1.1.1.30). Catalysed by 3-hydroxybutyrate dehydrogenase: bdh1 (133492997).
- Spermine <=> 3-Aminopropanal. Spermine + Oxygen + H2O <=> Spermidine + 3-Aminopropanal + Hydrogen peroxide (R09076, EC 1.5.3.16). Catalysed by spermine oxidase: smox (133505589).
- 3-Aminopropanal <=> beta-Alanine. 3-Aminopropanal + NAD+ + H2O <=> beta-Alanine + NADH + H+ (R00904, EC 1.2.1.3, 1.2.1.5). Catalysed by aldehyde dehydrogenase (NAD+): aldh3a2b, 133501484, 133501485, 133504480, aldh16a1; aldehyde dehydrogenase (NAD(P)+): aldh3b4 (133499082), aldh3b1 (133513953); aldehyde dehydrogenase family 9 member A1: aldh9a1a.1, aldh9a1b; aldehyde dehydrogenase family 7 member A1: aldh7a1.
- dTDP-glucose <=> dTDP-4-oxo-6-deoxy-D-glucose. dTDP-glucose <=> dTDP-4-oxo-6-deoxy-D-glucose + H2O (R06513, EC 4.2.1.46). Catalysed by dTDP-glucose 4,6-dehydratase: 133493898.
- N-Acetyl-alpha-D-galactosamine 1-phosphate <=> UDP-N-acetyl-D-galactosamine. UTP + N-Acetyl-alpha-D-galactosamine 1-phosphate <=> Diphosphate + UDP-N-acetyl-D-galactosamine (R10183, EC 2.7.7.83). Catalysed by UDP-N-acetylglucosamine/UDP-N-acetylgalactosamine diphosphorylase: uap1.
- Glycerone <=> Glycerone phosphate. ATP + Glycerone <=> ADP + Glycerone phosphate (R01011, EC 2.7.1.29). Catalysed by triose/dihydroxyacetone kinase / FAD-AMP lyase (cyclizing): tkfc (133494350).
- (S)-Malate <=> Pyruvate + CO2. (S)-Malate + NADP+ <=> Pyruvate + CO2 + NADPH + H+ (R00216, EC 1.1.1.40). Catalysed by malate dehydrogenase (oxaloacetate-decarboxylating)(NADP+): me1 (133500241).
- Sulfate <=> Adenylyl sulfate. ATP + Sulfate <=> Diphosphate + Adenylyl sulfate (R00529, EC 2.7.7.4). Catalysed by 3'-phosphoadenosine 5'-phosphosulfate synthase: papss1 (133505752), 133509524.
- Adenylyl sulfate <=> 3'-Phosphoadenylyl sulfate. ATP + Adenylyl sulfate <=> ADP + 3'-Phosphoadenylyl sulfate (R00509, EC 2.7.1.25). Catalysed by 3'-phosphoadenosine 5'-phosphosulfate synthase: papss1, 133509524.
- UDP-alpha-D-galactose <=> UDP-glucose. UDP-glucose <=> UDP-alpha-D-galactose (R00291, EC 5.1.3.2). Catalysed by UDP-glucose 4-epimerase: gale (133512975).
- 2,5-Dioxopentanoate <=> 2-Oxoglutarate. 2,5-Dioxopentanoate + NADP+ + H2O <=> 2-Oxoglutarate + NADPH + H+ (R00264, EC 1.2.1.3). Catalysed by aldehyde dehydrogenase (NAD+): aldh3a2b, 133501484, 133501485, 133504480, aldh16a1.
- Phenylpyruvate <=> L-Phenylalanine. L-Phenylalanine + 2-Oxoglutarate <=> Phenylpyruvate + L-Glutamate (R00694, EC 2.6.1.1, 2.6.1.5). Catalysed by tyrosine aminotransferase: tat; aspartate aminotransferase, cytoplasmic: 133506485, got1; aspartate aminotransferase, mitochondrial: 133498274.
- L-Glutamate 5-semialdehyde <=> L-Glutamate. L-Glutamate 5-semialdehyde + NADP+ + H2O <=> L-Glutamate + NADPH + H+ (R13148, EC 1.2.1.88). Catalysed by 1-pyrroline-5-carboxylate dehydrogenase: aldh4a1 (133508000).
- 3-Deoxy-D-glycero-D-galacto-non-2-ulopyranosonate <=> CMP-3-deoxy-D-glycero-D-galacto-non-2-ulopyranosonate. CTP + 3-Deoxy-D-glycero-D-galacto-non-2-ulopyranosonate <=> Diphosphate + CMP-3-deoxy-D-glycero-D-galacto-non-2-ulopyranosonate (R11441, EC 2.7.7.92). Catalysed by N-acylneuraminate/3-deoxy-D-glycero-D-galacto-nononate cytidylyltransferase: cmasa.
- UDP-glucuronate <=> UDP-D-xylose. UDP-glucuronate <=> UDP-D-xylose + CO2 (R01384, EC 4.1.1.35). Catalysed by UDP-glucuronate decarboxylase: uxs1 (133512663).
- N-Acetyl-D-glucosamine <=> N-Acetyl-D-glucosamine 6-phosphate. ATP + N-Acetyl-D-glucosamine <=> ADP + N-Acetyl-D-glucosamine 6-phosphate (R01201, EC 2.7.1.59). Catalysed by N-acetylglucosamine kinase: nagk (133494848).
- L-Ornithine <=> Putrescine. L-Ornithine <=> Putrescine + CO2 (R00670, EC 4.1.1.17). Catalysed by ornithine decarboxylase: odc1 (133513602).
- Betaine aldehyde <=> Betaine. Betaine aldehyde + NAD+ + H2O <=> Betaine + NADH + 2 H+ (R02565, EC 1.2.1.8). Catalysed by aldehyde dehydrogenase family 7 member A1: aldh7a1.
- Betaine aldehyde <=> Betaine. Betaine aldehyde + NADP+ + H2O <=> Betaine + NADPH + 2 H+ (R02566, EC 1.2.1.8). Catalysed by aldehyde dehydrogenase family 7 member A1: aldh7a1.
- Lc3Cer <=> Paragloboside. UDP-D-galactose + Lc3Cer <=> UDP + Paragloboside (R05977, EC 2.4.1.275, 2.4.1.-). Catalysed by beta-1,4-galactosyltransferase 1: 133493033, b4galt1l; beta-1,4-galactosyltransferase 2: b4galt2; beta-1,4-galactosyltransferase 3: b4galt3, si:dkey-199f5.8, 133509909; beta-1,4-galactosyltransferase 4: 133491369.
- Hexadecanoic acid <=> Palmitoyl-CoA. ATP + Hexadecanoic acid + CoA <=> AMP + Palmitoyl-CoA + Diphosphate (R01280, EC 6.2.1.3). Catalysed by long-chain-fatty-acid---CoA ligase: acsl6 (133491684), acsl5 (133495314), acsl2 (133499187), acsl3a (133505174), acsl1a (133505899), acsl4a (133508333), 133509166, acsl3b (133510827); long-chain-fatty-acid---CoA ligase: 133499197, acsbg2 (133503005).
- Ubiquinone + NADH + H+ => Ubiquinol + NAD+. Ubiquinone + NADH + H+ + 4 H+ <=> Ubiquinol + NAD+ + 4 H+ (R11945, EC 7.1.1.2). Catalysed by NADH-ubiquinone oxidoreductase chain 1: ND1 (35996578); NADH-ubiquinone oxidoreductase chain 2: ND2 (35996581); NADH-ubiquinone oxidoreductase chain 3: ND3 (35996590); NADH-ubiquinone oxidoreductase chain 4: ND4 (35996568); NADH-ubiquinone oxidoreductase chain 4L: ND4L (35996591); NADH-ubiquinone oxidoreductase chain 5: ND5 (35996594); NADH-ubiquinone oxidoreductase chain 6: ND6 (35996570); NADH dehydrogenase (ubiquinone) Fe-S protein 1: ndufs1 (133492493); NADH dehydrogenase (ubiquinone) Fe-S protein 2: ndufs2 (133494864); NADH dehydrogenase (ubiquinone) Fe-S protein 3: ndufs3 (133498628); NADH dehydrogenase (ubiquinone) Fe-S protein 7: ndufs7 (133503899); NADH dehydrogenase (ubiquinone) Fe-S protein 8: ndufs8b (133508275); NADH dehydrogenase (ubiquinone) flavoprotein 1: ndufv1 (133499538), 133501109; NADH dehydrogenase (ubiquinone) flavoprotein 2: ndufv2 (133510550).
- Ubiquinone + Succinate <=> Ubiquinol + Fumarate (R13223, EC 1.3.5.1). Catalysed by succinate dehydrogenase (ubiquinone) flavoprotein subunit: sdha; succinate dehydrogenase (ubiquinone) iron-sulfur subunit: sdhb.
- D-Ribose 5-phosphate <=> 5-Phospho-alpha-D-ribose 1-diphosphate. ATP + D-Ribose 5-phosphate <=> AMP + 5-Phospho-alpha-D-ribose 1-diphosphate (R01049, EC 2.7.6.1). Catalysed by ribose-phosphate pyrophosphokinase: 133504786, prps1b (133508771).
- (Glc)3 (GlcNAc)2 (Man)9 (PP-Dol)1 + Protein asparagine <=> Dolichyl diphosphate + (Glc)3 (GlcNAc)2 (Man)9 (Asn)1. Protein asparagine + G00008 <=> Dolichyl diphosphate + G00009 (R05976, EC 2.4.99.18). Catalysed by dolichyl-diphosphooligosaccharide---protein glycosyltransferase subunit 4: ost4 (133496441); dolichyl-diphosphooligosaccharide---protein glycosyltransferase: stt3a (133492010), stt3b (133501683); dolichyl-diphosphooligosaccharide---protein glycosyltransferase subunit 1 (ribophorin I): rpn1 (133507796); dolichyl-diphosphooligosaccharide---protein glycosyltransferase subunit 2 (ribophorin II): rpn2 (133507007); dolichyl-diphosphooligosaccharide---protein glycosyltransferase subunit DAD1/OST2: dad1 (133510597); dolichyl-diphosphooligosaccharide---protein glycosyltransferase subunit DDOST/WBP1: ddost (133496953).
- ADP + Orthophosphate <=> ATP + H2O. ATP + H2O <=> ADP + Orthophosphate (R00086, EC 3.6.1.15, 3.6.1.5, 3.6.1.-). Catalysed by adenosinetriphosphatase: 133491188; apyrase: entpd1 (133495675), entpd3 (133500773); nucleoside-triphosphatase: ntpcr (133510151).
- Malonyl-[acyl-carrier protein] + Hexadecanoyl-[acp] <=> 3-Oxostearoyl-[acp]. Hexadecanoyl-[acp] + Malonyl-[acyl-carrier protein] <=> 3-Oxostearoyl-[acp] + Acyl-carrier protein + CO2 (R07762, EC 2.3.1.179, 2.3.1.199). Catalysed by 3-oxoacyl-[acyl-carrier-protein] synthase II: oxsm; elongation of very long chain fatty acids protein 6: 133506100, elovl6 (133508305).
- Octanoyl-[acp] <=> Octanoic acid. Octanoyl-[acp] + H2O <=> Acyl-carrier protein + Octanoic acid (R08157, EC 3.1.2.21). Catalysed by medium-chain acyl-[acyl-carrier-protein] hydrolase: olah.
- Decanoyl-[acp] <=> Decanoic acid. Decanoyl-[acp] + H2O <=> Acyl-carrier protein + Decanoic acid (R08158, EC 3.1.2.21). Catalysed by medium-chain acyl-[acyl-carrier-protein] hydrolase: olah.
- Tetradecanoyl-[acp] <=> Tetradecanoic acid. Tetradecanoyl-[acp] + H2O <=> Acyl-carrier protein + Tetradecanoic acid (R08159, EC 3.1.2.14). Catalysed by fatty acid synthase, animal type: fasn.
- Hexadecanoyl-[acp] <=> Hexadecanoic acid. Hexadecanoyl-[acp] + H2O <=> Acyl-carrier protein + Hexadecanoic acid (R01706, EC 2.3.1.85). Catalysed by fatty acid synthase, animal type: fasn.
- Hexadecanoic acid <=> Palmitoyl-CoA. Palmitoyl-CoA + H2O <=> CoA + Hexadecanoic acid (R01274, EC 3.1.2.2, 3.1.2.22). Catalysed by acyl-coenzyme A thioesterase 1/2/4: acot20 (133496311); palmitoyl-protein thioesterase: ppt1 (133492735), ppt2b (133500854), 133501055; acyl-coenzyme A thioesterase 7: acot7 (133508827).
- Palmitoyl-CoA + Retinol <=> CoA + Retinyl palmitate (R02367, EC 2.3.1.76). Catalysed by diacylglycerol O-acyltransferase 1: dgat1a, 133500596.
- Links Retinyl palmitate and Hexadecanoic acid + Retinol. Retinyl palmitate + H2O <=> Retinol + Hexadecanoic acid (R02368, EC 3.1.1.-). Catalysed by patatin-like phospholipase domain-containing protein 4: pnpla4 (133509496).
- Retinol <=> Retinal. Retinol + NAD+ <=> Retinal + NADH + H+ (R02124, EC 1.1.1.1, 1.1.1.105). Catalysed by S-(hydroxymethyl)glutathione dehydrogenase / alcohol dehydrogenase: adh5 (133508813), 133513056; all-trans-retinol dehydrogenase (NAD+): sdr16c5a (133510651); dehydrogenase/reductase SDR family member 7C: dhrs7cb (133495614), 133514451.
- Retinal <=> beta-Carotene. beta-Carotene + Oxygen <=> 2 Retinal (R00032, EC 1.13.11.63). Catalysed by beta-carotene 15,15'-dioxygenase: bco1 (133492718), bco1l (133510080).
- Retinal <=> Retinoate. Retinal + NAD+ + H2O <=> Retinoate + NADH + H+ (R02123, EC 1.2.1.36). Catalysed by retinal dehydrogenase: aldh1a2 (133497860).
